Phenylalanine, tyrosine and tryptophan biosynthesis in Staphylococcus aureus subsp. aureus DSM 20231
Subsystem of 1241616.6 (emmamglass/PATHGENN), a genome-scale metabolic model of Staphylococcus aureus subsp. aureus DSM 20231. It holds 19 reactions and 24 genes.
The model file names no subsystems; reactions are grouped by the subsystem or pathway that their identifiers have in BiGG, VMH, KEGG or MetaCyc, so a group may be only a fragment of its pathway.
The model names genes by KEGG entries, such as puv:PUV_21100. These are probably homologs, not this organism's own genes.

reaction | equation | compartment | EC | gene rule | PMID
Shikimate 5-Dehydrogenase | Shikimate + NADP <=> NADPH + H+ + 3-Dehydroshikimate | cytosol | 1.1.1.25, 1.1.1.282 | puv:PUV_21100 or msu:MS0133 or sac:SACOL1652 | -
3-DEHYDROQUINATE-DEHYDRATASE-RXN | 5-Dehydroquinate <=> 3-Dehydroshikimate + H2O | cytosol | 4.2.1.10 | puv:PUV_21100 or sac:SACOL0873 | -
Dahpsyn-Rxn.N | D-Erythrose4-phosphate + H2O + Phosphoenolpyruvate => DAHP + Phosphate | cytosol | 2.5.1.54, 4.1.2.15 | sau:SA1558 | -
3-Dehydroquinate-Synthase-Rxn.D | DAHP => Phosphate + 5-Dehydroquinate | cytosol | 4.2.3.4 | sao:SAOUHSC_01482 | -
L-Arogenate hydro-lyase (decarboxylating) | Pretyrosine + H+ => H2O + CO2 + L-Phenylalanine | cytosol | 4.2.1.51, 4.2.1.91 | sau:SA1731 or klw:DA718_06690 or vow:A9237_17550 | -
L-arogenate:2-oxoglutarate aminotransferase | Oxaloacetate + Pretyrosine <=> L-Aspartate + Prephenate | cytosol | 2.6.1.57, 2.6.1.78 | mdv:C5Q96_00430 | -
Prephenate Dehydratase | H+ + Prephenate => H2O + CO2 + Phenylpyruvate | cytosol | 4.2.1.51, 4.2.1.91 | sau:SA1731 or klw:DA718_06690 or vow:A9237_17550 | -
Prephenate Dehydrogenase | NAD + Prephenate => NADH + CO2 + p-hydroxyphenylpyruvate | cytosol | 1.3.1.12 | sam:MW1252 | -
ATP:shikimate 3-phosphotransferase | ATP + Shikimate <=> ADP + H+ + 3-phosphoshikimate | cytosol | 2.7.1.71 | sac:SACOL1596 | -
3-Phosphoshikimate 1-Carboxyvinyltransferase | 3-phosphoshikimate + Phosphoenolpyruvate => 5-O--1-Carboxyvinyl-3-phosphoshikimate + Phosphate | cytosol | 2.5.1.19 | een:BBD30_05545 or sam:MW1354 | -
Chorismate Synthase | 5-O--1-Carboxyvinyl-3-phosphoshikimate => Phosphate + Chorismate | cytosol | 4.2.3.5 | sac:SACOL1506 | -
Chorismate Mutase | Chorismate => Prephenate | cytosol | 5.4.99.5 | sau:SA1558 or sau:SA1469 | -
ANS | L-Glutamine + Chorismate => Pyruvate + L-Glutamate + H+ + Anthranilate | cytosol | 4.1.3.27 | sac:SACOL1403 or sam:MW1255 | -
ANPRT | Anthranilate + PRPP => PPi + H+ + N-5-phosphoribosyl-anthranilate | cytosol | 2.4.2.18 | daa:AKL17_1428 or sac:SACOL1405 | -
Pra Isomerase | N-5-phosphoribosyl-anthranilate <=> 1-(2-carboxyphenylamino)-1-deoxyribulose 5-phosphate | cytosol | 5.3.1.24 | sah:SaurJH1_1461 | -
1-(2-Carboxyphenylamino)-1-deoxy-D-ribulose-5-phosphate | H+ + 1-(2-carboxyphenylamino)-1-deoxyribulose 5-phosphate => H2O + CO2 + Indoleglycerol phosphate | cytosol | 4.1.1.48 | sam:MW1257 | -
(1S,2R)-1-C-(Indol-3-Yl)Glycerol 3-Phosphate D-Glyceraldehyde-3-Phosphate-Lyase | Indoleglycerol phosphate <=> indol + Glyceraldehyde3-phosphate | cytosol | 4.1.2.8, 4.2.1.20 | sam:MW1259 or sam:MW1260 | -
L-Serine hydro-lyase (adding indoleglycerol-phosphate) | L-Serine + indol => L-Tryptophan + H2O | cytosol | 4.2.1.122, 4.2.1.20 | sam:MW1259 or sam:MW1260 | -
Chorismate Pyruvate-Lyase (Amino-Accepting; Anthranilate-Forming) | NH3 + Chorismate => H2O + Pyruvate + H+ + Anthranilate | cytosol | 4.1.3.27 | sac:SACOL1403 or sam:MW1255 | -